AGORA2 Escherichia coli O104 H4 str 11 03439: Heme synthesis
Organism: Escherichia coli O104 H4 str 11 03439
9 reactions and 10 genes.

- Fe2+ + Protoporphyrin -> 2 H+ + Protoheme in the cytosol. Ferrochelatase, Cytosol, encoded by BAE62_RS12480. MetaNetX MNXR70157.
- Farnesyl diphosphate + H2O + Protoheme -> Heme O + Diphosphate in the cytosol. Heme O synthase (EC 2.5.1.-), encoded by BAE62_RS12235. MetaNetX MNXR83103.
- L-Glutamate 1-semialdehyde <-> 5-Amino-4-oxopentanoate in the cytosol. glutamate-1-semialdehyde aminotransferase (EC 5.4.3.8), encoded by BAE62_RS10745. MetaNetX MNXR2422.
- 2 5-Amino-4-oxopentanoate -> 2 H2O + H+ + Porphobilinogen in the cytosol. Porphobilinogen Synthase (EC 4.2.1.24), encoded by BAE62_RS11930. Rhea 24067; KEGG R00036; MetaNetX MNXR103095.
- H2O + 4 Porphobilinogen -> Hydroxymethylbilane + 4 Ammonium in the cytosol. Hydroxymethylbilane Synthase (EC 2.5.1.61, 4.3.1.8), encoded by BAE62_RS05465. Rhea 13188; KEGG R00084; MetaNetX MNXR100658.
- Hydroxymethylbilane -> H2O + Uroporphyrinogen III in the cytosol. Uroporphyrinogen-Iii Synthase (EC 4.2.1.75), encoded by BAE62_RS05460 or (BAE62_RS11770 or WP_001275861.1). KEGG R03165; MetaNetX MNXR105139.
- 4 H+ + Uroporphyrinogen III -> 4 CO2 + Coproporphyrinogen III in the cytosol. Uroporphyrinogen Decarboxylase (Uroporphyrinogen Iii) (EC 4.1.1.37), encoded by BAE62_RS07475. KEGG R03197; MetaNetX MNXR105140.
- Coproporphyrinogen III + 2 H+ + O2 -> 2 CO2 + 2 H2O + Protoporphyrinogen IX in the cytosol. Coproporphyrinogen Oxidase (O2 Required) (EC 1.3.3.3), encoded by BAE62_RS24670. Rhea 18260; KEGG R03220; MetaNetX MNXR96880.
- UroporphyrinogenI + 4 H+ -> 4 CO2 + Coproporphyrinogen I in the cytosol. uroporphyrinogen decarboxylase (uroporphyrinogen I) (EC 4.1.1.37), encoded by BAE62_RS07475. MetaNetX MNXR5289.